Glutamate metabolism in Streptococcus mutans AC4446
Subsystem of AGORA2 Streptococcus mutans AC4446, a genome-scale metabolic model of Streptococcus mutans AC4446, version 2.01. It holds 6 reactions and 11 genes.

- D-Glutamate <=> 5-Oxo-D-proline + H2O in the cytosol. D-Glutamate hydro-lyase (cyclizing), encoded by D819_RS06325 or pheA.
- D-Glutamate <=> L-glutamate in the cytosol. glutamate racemase (EC 5.1.1.3), encoded by racE or D819_RS00520.
- ATP + L-glutamate + H+ <=> ADP + L-Glutamyl 1-phosphate in the cytosol. ATP:L-glutamate 1-phosphotransferase, encoded by D819_RS08115 or WP_002262488.1.
- ATP + L-glutamate + Ammonium => ADP + L-glutamine + H+ + phosphate in the cytosol. Glutamine Synthetase (EC 6.3.1.2), encoded by D819_RS08100.
- 2 L-glutamate + NADP+ <=> 2-Oxoglutarate + L-glutamine + H+ + NADPH in the cytosol. L-Glutamate:NADP+ oxidoreductase (transaminating) (EC 1.4.1.13), encoded by unknown gene and (D819_RS02620 or D819_RS08095 or D819_RS08090).
- L-glutamate + H2O + NADP+ <=> 2-Oxoglutarate + H+ + NADPH + Ammonium in the cytosol. glutamate dehydrogenase (NADP) (EC 1.4.1.4), encoded by D819_RS05695.

Genes: D819_RS08115, WP_002262488.1, D819_RS08100, D819_RS05695, D819_RS06325, pheA, D819_RS02620, D819_RS08095, D819_RS08090, racE, D819_RS00520